Organism: Saccharomyces cerevisiae S288C
Source: YMDB

Reactions of these enzymes among the pathway's metabolites
1. PA(16:1(11Z)/18:0) + Hydrogen Ion + Cytidine triphosphate => Pyrophosphate + CDP-DG(16:1(11Z)/18:0); enzyme: Phosphatidate cytidylyltransferase (CDS1), Phosphatidate cytidylyltransferase, mitochondrial (TAM41)
2. CDP-DG(16:1(11Z)/18:0) + Glycerol 3-phosphate => PGP(16:1(11Z)/18:0) + Hydrogen Ion + Cytidine monophosphate; enzyme: CDP-diacylglycerol--glycerol-3-phosphate 3-phosphatidyltransferase (PGS1)
3. PGP(16:1(11Z)/18:0) + Water => Phosphate + PG(16:1(11Z)/18:0); enzyme: Phosphatidylglycerophosphatase GEP4, mitochondrial (GEP4)
4. PG(16:1(11Z)/18:0) + CDP-DG(16:1(11Z)/18:0) => Cytidine monophosphate + Hydrogen Ion + CL(16:1(11Z)/18:0/16:1(11Z)/18:0); enzyme: Cardiolipin synthase (CRD1)
5. CL(16:1(11Z)/18:0/16:1(11Z)/18:0) => 1-MLCL(0:0/16:0/16:0/16:0); enzyme: Cld1p (N1P9W4)
6. 2-MLCL(16:0/16:0/16:0/0:0) => CL(16:1(11Z)/18:0/16:1(11Z)/18:0); enzyme: Taz1p (N1NWI7)

Proteins
Probable 1-acyl-sn-glycerol-3-phosphate acyltransferase (SLC1, YDL052C, P33333); Glycerol-3-phosphate O-acyltransferase 1 (GPT1, YBL011W, P32784); Glycerol-3-phosphate O-acyltransferase 2 (GPT2, YKR067W, P36148); Lysophospholipid acyltransferase (ALE1, YOR175C, Q08548); CDP-diacylglycerol--glycerol-3-phosphate 3-phosphatidyltransferase (PGS1, YCL004W, P25578); Phosphatidate cytidylyltransferase (CDS1, YBR029C, P38221); Cardiolipin synthase (CRD1, YDL142C, Q07560); Lipase 5 (TGL5, YOR081C, Q12043); Lipase 4 (TGL4, YKR089C, P36165); Phosphatidylglycerophosphatase GEP4, mitochondrial (GEP4, YHR100C, P38812); Taz1p (N1NWI7); Cld1p (N1P9W4); Mitochondrial distribution and morphology protein 35 (MDM35, YKL053C-A, O60200); Mitochondrial distribution and morphology protein 10 (MDM10, YAL010C, P18409); Maintenance of mitochondrial morphology protein 1 (MMM1, YLL006W, P41800); Mitochondrial distribution and morphology protein 34 (MDM34, YGL219C, P53083); Phosphatidate cytidylyltransferase, mitochondrial (TAM41, YGR046W, P53230); Protein UPS1, mitochondrial (UPS1, YLR193C, Q05776); Lysophosphatidic acid:oleoyl-CoA acyltransferase 1 (LOA1, YPR139C, Q06508); Mitochondrial distribution and morphology protein 12 (MDM12, YOL009C, Q92328)

Metabolites
Coenzyme A; Glycerol 3-phosphate; Pyrophosphate; LPA(16:0/0:0); Cytidine triphosphate; Palmityl-CoA; Dihydroxyacetone phosphate; Cytidine monophosphate; NADPH; NADP; hexadec-2-enoyl-CoA; palmitoyl-CoA; hydron; water; phosphate; PA(16:0/16:1(9Z)); CL(16:1(11Z)/18:0/16:1(11Z)/18:0); 1-MLCL(0:0/16:0/16:0/16:0); 2-MLCL(16:0/16:0/16:0/0:0); CDP-DG(16:1(11Z)/18:0); PA(16:1(11Z)/18:0); PGP(16:1(11Z)/18:0); PG(16:1(11Z)/18:0); Glycerone phosphate

Pathway: Cardiolipin Biosynthesis CL(16:1(11Z)/18:0/16:1(11Z)/18:0) (PW012730)